Path2Models BMID000000140570: Carotenoid biosynthesis
Organism: Sphingobium japonicum (strain NBRC 101211 / UT26S)
22 reactions and 8 genes.
The model assigns no subsystems; reactions are grouped by the KEGG pathway of their KEGG reaction, so a group may be only a fragment of its pathway. Arrows are two-way because the pipeline did not curate directions.

1. alpha-cryptoxanthin,NADH:oxygen 3-oxidoreductase (MNXR60535_i), EC 1.14.13.129
   H2O + lutein + NAD(+) <-> H(+) + NADH(2-) + alpha-cryptoxanthin + dioxygen  (intracellular)
   Genes: SJA_C1_06860

2. echinenone,NADH:oxygen 3'-oxidoreductase (MNXR60438_i), EC 1.14.13.129
   H2O + 3'-hydroxyechinenone + NAD(+) <-> H(+) + NADH(2-) + echinenone + dioxygen  (intracellular)
   Genes: SJA_C1_06860

3. echinenone,NADH:oxygen 3-oxidoreductase (MNXR17398_i), EC 1.14.13.129
   H2O + 3-hydroxyechinenone + NAD(+) <-> H(+) + NADH(2-) + echinenone + dioxygen  (intracellular)
   Genes: SJA_C1_06860

4. canthaxanthin,NADH:oxygen 3-oxidoreductase (MNXR17404_i), EC 1.14.13.129
   H2O + adonirubin + NAD(+) <-> H(+) + NADH(2-) + canthaxanthin + dioxygen  (intracellular)
   Genes: SJA_C1_06860

5. phoenicoxanthin,NADH:oxygen 3'-oxidoreductase (MNXR17408_i), EC 1.14.13.129
   H2O + astaxanthin + NAD(+) <-> H(+) + NADH(2-) + adonirubin + dioxygen  (intracellular)
   Genes: SJA_C1_06860

6. 3'-hydroxyechinenone,NADH:oxygen 3-oxidoreductase (MNXR60441_i), EC 1.14.13.129
   H2O + adonixanthin + NAD(+) <-> H(+) + NADH(2-) + 3'-hydroxyechinenone + dioxygen  (intracellular)
   Genes: SJA_C1_06860

7. 3-hydroxyechinenone,NADH:oxygen 3'-oxidoreductase (MNXR17406_i), EC 1.14.13.129
   H2O + adonixanthin + NAD(+) <-> H(+) + NADH(2-) + dioxygen + 3-hydroxyechinenone  (intracellular)
   Genes: SJA_C1_06860

8. beta-cryptoxanthin,NADH:oxygen 3'-oxidoreductase (MNXR9392_i), EC 1.14.13.129
   H2O + zeaxanthin + NAD(+) <-> H(+) + NADH(2-) + beta-cryptoxanthin + dioxygen  (intracellular)
   Genes: SJA_C1_06860 or MetaCyc_GHEL_698_MONOMER

9. beta-carotene,NADH:oxygen 3-oxidoreductase (MNXR9391_i), EC 1.14.13.129
   beta-cryptoxanthin + H2O + NAD(+) <-> H(+) + NADH(2-) + dioxygen + all-trans-beta-carotene  (intracellular)
   Genes: SJA_C1_06860

10. carotenoid beta-end group lyase (decyclizing) (MNXR15454_i), EC 5.5.1.19
   all-trans-beta-carotene <-> gamma-carotene  (intracellular)
   Genes: SJA_C1_01610 or MetaCyc_GHEL_168_MONOMER

11. carotenoid beta-end group lyase (decyclizing) (MNXR16029_i), EC 5.5.1.19
   lycopene <-> gamma-carotene  (intracellular)
   Genes: SJA_C1_01610 or MetaCyc_GHEL_168_MONOMER

12. alpha-carotene,NADH:oxygen 3-oxidoreductase (MNXR60434_i), EC 1.14.13.129
   H2O + NAD(+) + zeinoxanthin <-> H(+) + NADH(2-) + alpha-carotene + dioxygen  (intracellular)
   Genes: SJA_C1_06860

13. carotenoid beta-end group lyase (decyclizing) (MNXR60336_i), EC 5.5.1.-, 5.5.1.19
   delta-carotene <-> alpha-carotene  (intracellular)
   Genes: SJA_C1_01610

14. Neurosporene, hydrogen-donor:oxygen oxidoreductase (MNXR59719_i), EC 1.3.5.6, 1.3.99.26, 1.3.99.30, 1.3.99.31
   2 H2O + lycopene + an oxidized electron acceptor <-> AH2 + dioxygen + neurosporene  (intracellular)
   Genes: SJA_C1_01600

15. 15-cis-phytoene:acceptor oxidoreductase (MNXR61213_i), EC 1.3.99.-, 1.3.99.28, 1.3.99.29, 1.3.99.30, 1.3.99.31
   15-cis-phytoene + an oxidized electron acceptor <-> all-trans-phytofluene + AH2  (intracellular)
   Genes: SJA_C1_01600 or MetaCyc_GHEL_167_MONOMER

16. 15-cis-phytoene:acceptor oxidoreductase (MNXR59715_i), EC 1.3.5.5, 1.3.99.-, 1.3.99.28, 1.3.99.29, 1.3.99.30, 1.3.99.31
   all-trans-zeta-carotene + AH2 <-> all-trans-phytofluene + an oxidized electron acceptor  (intracellular)
   Genes: SJA_C1_01600 or MetaCyc_GHEL_167_MONOMER

17. zeta-Carotene, hydrogen-donor:oxygen oxidoreductase (MNXR59717_i), EC 1.3.5.6, 1.3.99.26, 1.3.99.28, 1.3.99.30, 1.3.99.31
   2 H2O + an oxidized electron acceptor + neurosporene <-> all-trans-zeta-carotene + AH2 + dioxygen  (intracellular)
   Genes: SJA_C1_01600

18. carotenoid beta-end group lyase (decyclizing) (MNXR15795_i), EC 5.5.1.-, 5.5.1.19
   neurosporene <-> beta-zeacarotene  (intracellular)
   Genes: SJA_C1_01610

19. carotenoid beta-end group lyase (decyclizing) (MNXR17616_i), EC 5.5.1.19
   beta-zeacarotene <-> 7,8-Dihydro-beta-carotene  (intracellular)
   Genes: SJA_C1_01610

20. Geranylgeranyl-diphosphate:geranylgeranyl-diphosphate geranylgeranyltransferase (MNXR57020_i), EC 2.5.1.32, 2.5.1.99
   2 Geranylgeranyl diphosphate <-> diphosphate(3-) + (1R,2R,3R)-prephytoene diphosphate  (intracellular)
   Genes: SJA_C1_01890 or MetaCyc_GHEL_196_MONOMER

21. prephytoene diphosphate:geranylgeranyl-diphosphate geranylgeranyltransferase (MNXR15602_i), EC 2.5.1.32
   diphosphate(3-) + 15-cis-phytoene <-> (1R,2R,3R)-prephytoene diphosphate  (intracellular)
   Genes: SJA_C1_01890 or MetaCyc_GHEL_196_MONOMER

22. prephytoene diphosphate:geranylgeranyl-diphosphate geranylgeranyltransferase (MNXR8603_i), EC 2.5.1.32, 2.5.1.99
   diphosphate(3-) + all-trans-phytoene <-> (1R,2R,3R)-prephytoene diphosphate  (intracellular)
   Genes: SJA_C1_01890

Genes: SJA_C1_01610, SJA_C1_06860, MetaCyc_GHEL_698_MONOMER, MetaCyc_GHEL_168_MONOMER, SJA_C1_01890, MetaCyc_GHEL_196_MONOMER, SJA_C1_01600, MetaCyc_GHEL_167_MONOMER